Phenylalanine, tyrosine and tryptophan biosynthesis in Lentilactobacillus parabuchneri
Subsystem of Lactobacillus parabuchneri strain FAM21823 (Tjmoutinho/Lactobacillus), a genome-scale metabolic model of Lentilactobacillus parabuchneri. It holds 13 reactions and 13 genes.
The model file names no subsystems; reactions are grouped by the subsystem or pathway that their identifiers have in BiGG, VMH, KEGG or MetaCyc, so a group may be only a fragment of its pathway.

- ATP + Shikimate ⇌ ADP + H+ + 3-phosphoshikimate in the cytosol. ATP:shikimate 3-phosphotransferase (EC 2.7.1.71), encoded by 152331_._17_._peg_._763.
- NADP + Shikimate ⇌ NADPH + H+ + 3-Dehydroshikimate in the cytosol. Shikimate:NADP+ 3-oxidoreductase (EC 1.1.1.25, 1.1.1.282), encoded by 152331_._17_._peg_._762.
- 5-O--1-Carboxyvinyl-3-phosphoshikimate → Phosphate + Chorismate in the cytosol. 5-O-(1-Carboxyvinyl)-3-phosphoshikimate phosphate-lyase (chorismate-forming) (EC 4.2.3.5), encoded by 152331_._17_._peg_._766.
- L-Glutamine + Chorismate → Pyruvate + L-Glutamate + H+ + Anthranilate in the cytosol. Chorismate pyruvate-lyase (amino-accepting) (EC 4.1.3.27), encoded by 152331_._17_._peg_._1064 and 152331_._17_._peg_._1065.
- Anthranilate + PRPP → PPi + H+ + N-5-phosphoribosyl-anthranilate in the cytosol. N-(5-Phospho-D-ribosyl)anthranilate:pyrophosphate phosphoribosyl-transferase (EC 2.4.2.18), encoded by 152331_._17_._peg_._1204.
- N-5-phosphoribosyl-anthranilate ⇌ 1-(2-carboxyphenylamino)-1-deoxyribulose 5-phosphate in the cytosol. N-(5-Phospho-beta-D-ribosyl)anthranilate ketol-isomerase (EC 5.3.1.24), encoded by 152331_._17_._peg_._1202.
- H+ + 1-(2-carboxyphenylamino)-1-deoxyribulose 5-phosphate → H2O + CO2 + Indoleglycerol phosphate in the cytosol. 1-(2-Carboxyphenylamino)-1-deoxy-D-ribulose-5-phosphate carboxy-lyase(cyclizing) (EC 4.1.1.48), encoded by 152331_._17_._peg_._1203.
- Indoleglycerol phosphate ⇌ Glyceraldehyde3-phosphate + indol in the cytosol. (1S,2R)-1-C-(indol-3-yl)glycerol 3-phosphate D-glyceraldehyde-3-phosphate-lyase (EC 4.1.2.8, 4.2.1.20), encoded by 152331_._17_._peg_._1200 and 152331_._17_._peg_._1201.
- L-Serine + indol → H2O + L-Tryptophan in the cytosol. L-serine hydro-lyase (adding indole; L-tryptophan-forming) (EC 4.2.1.122, 4.2.1.20), encoded by 152331_._17_._peg_._1200 and 152331_._17_._peg_._1201.
- NH3 + Chorismate → H2O + Pyruvate + H+ + Anthranilate in the cytosol. chorismate pyruvate-lyase (amino-accepting; anthranilate-forming) (EC 4.1.3.27), encoded by 152331_._17_._peg_._1064 and 152331_._17_._peg_._1065.
- Oxaloacetate + Pretyrosine ⇌ L-Aspartate + Prephenate in the cytosol. L-arogenate:2-oxoglutarate aminotransferase (EC 2.6.1.57, 2.6.1.78), encoded by 152331_._17_._peg_._717.
- H2O + Phosphoenolpyruvate + D-Erythrose4-phosphate → Phosphate + DAHP in the cytosol. Phosphoenolpyruvate:D-erythrose-4-phosphate C-(1-carboxyvinyl)transferase (phosphate hydrolysing, 2-carboxy-2-oxoethyl-forming) (EC 2.5.1.54, 4.1.2.15), encoded by 152331_._17_._peg_._1066.
- DAHP → Phosphate + 5-Dehydroquinate in the cytosol. 2-Dehydro-3-deoxy-D-arabino-heptonate 7-phosphate phosphate-lyase (cyclyzing) (EC 4.2.3.4), encoded by 152331_._17_._peg_._1067.

Genes: 152331_._17_._peg_._1200, 152331_._17_._peg_._1201, 152331_._17_._peg_._763, 152331_._17_._peg_._1067, 152331_._17_._peg_._1064, 152331_._17_._peg_._1065, 152331_._17_._peg_._762, 152331_._17_._peg_._766, 152331_._17_._peg_._717, 152331_._17_._peg_._1202, 152331_._17_._peg_._1204, 152331_._17_._peg_._1066, 152331_._17_._peg_._1203